# Pantothenate and CoA biosynthesis - Bacillus cereus AH187
KEGG pathway bcr00770
Organism: Bacillus cereus AH187 (Prokaryotes > Bacteria > Bacilli > Bacillus)
Projected from a reference pathway through KEGG orthologs, so not all of it need apply to this organism.
Only part of this genome's gene assignments is listed here.
Class: Metabolism > Metabolism of cofactors and vitamins

[Pantothenate biosynthesis, valine/L-aspartate => pantothenate (module M00119, complete in this genome)]
(1) L-Valine <=> 3-Methyl-2-oxobutanoic acid. L-Valine + 2-Oxoglutarate <=> 3-Methyl-2-oxobutanoic acid + L-Glutamate (R01214, EC 2.6.1.42). Catalysed by branched-chain amino acid aminotransferase: ilvE1 (BCAH187_A1555), ilvE2 (BCAH187_A1965).
(2) 3-Methyl-2-oxobutanoic acid => 2-Dehydropantoate. 5,10-Methylenetetrahydrofolate + 3-Methyl-2-oxobutanoic acid + H2O <=> Tetrahydrofolate + 2-Dehydropantoate (R01226, EC 2.1.2.11). Catalysed by 3-methyl-2-oxobutanoate hydroxymethyltransferase: panB (BCAH187_A1706).
(3) 2-Dehydropantoate <=> (R)-Pantoate. (R)-Pantoate + NADP+ <=> 2-Dehydropantoate + NADPH + H+ (R02472, EC 1.1.1.169). Catalysed by 2-dehydropantoate 2-reductase: panE1 (BCAH187_A1991), panE2 (BCAH187_A3973).
(4) New starting compound: L-Aspartate => beta-Alanine. L-Aspartate <=> beta-Alanine + CO2 (R00489, EC 4.1.1.11). Catalysed by aspartate 1-decarboxylase: panD (BCAH187_A1708).
(5) (R)-Pantoate + beta-Alanine => Pantothenate. ATP + (R)-Pantoate + beta-Alanine <=> AMP + Diphosphate + Pantothenate (R02473, EC 6.3.2.1). Catalysed by pantoate--beta-alanine ligase: panC (BCAH187_A1707).

[Coenzyme A biosynthesis, pantothenate => CoA (module M00120, complete in this genome)]
(1) Pantothenate => D-4'-Phosphopantothenate. ATP + Pantothenate <=> ADP + D-4'-Phosphopantothenate (R03018, EC 2.7.1.33). Catalysed by type III pantothenate kinase: coaX (BCAH187_A0077); type II pantothenate kinase: coaA (BCAH187_A2950).
(2) D-4'-Phosphopantothenate => (R)-4'-Phosphopantothenoyl-L-cysteine. CTP + D-4'-Phosphopantothenate + L-Cysteine <=> CMP + Diphosphate + (R)-4'-Phosphopantothenoyl-L-cysteine (R04231, EC 6.3.2.5). Catalysed by phosphopantothenoylcysteine decarboxylase / phosphopantothenate---cysteine ligase: coaBC (BCAH187_A3917).
(3) (R)-4'-Phosphopantothenoyl-L-cysteine => Pantetheine 4'-phosphate. (R)-4'-Phosphopantothenoyl-L-cysteine <=> Pantetheine 4'-phosphate + CO2 (R03269, EC 4.1.1.36). Catalysed by phosphopantothenoylcysteine decarboxylase / phosphopantothenate---cysteine ligase: coaBC.
(4) Pantetheine 4'-phosphate <=> Dephospho-CoA. ATP + Pantetheine 4'-phosphate <=> Diphosphate + Dephospho-CoA (R03035, EC 2.7.7.3). Catalysed by pantetheine-phosphate adenylyltransferase: coaD (BCAH187_A4041).
(5) Dephospho-CoA => CoA. ATP + Dephospho-CoA <=> ADP + CoA (R00130, EC 2.7.1.24). Catalysed by dephospho-CoA kinase: BCAH187_A4709.

[Further reactions]
  3-Aminopropanal => beta-Alanine. 3-Aminopropanal + NAD+ + H2O <=> beta-Alanine + NADH + H+ (R00904, EC 1.2.1.3). Catalysed by aldehyde dehydrogenase (NAD+): BCAH187_A1438, BCAH187_A2882, BCAH187_A3572, BCAH187_A3579.
  CoA + Apo-[acyl-carrier protein] => Acyl-carrier protein + Adenosine 3',5'-bisphosphate. CoA + Apo-[acyl-carrier protein] <=> Adenosine 3',5'-bisphosphate + Acyl-carrier protein (R01625, EC 2.7.8.7). Catalysed by holo-[acyl-carrier protein] synthase: acpS (BCAH187_A0284).
  Pyruvate => (S)-2-Acetolactate. (S)-2-Acetolactate + CO2 <=> 2 Pyruvate (R00226, EC 2.2.1.6). Catalysed by acetolactate synthase I/II/III large subunit: BCAH187_A0410, alsS (BCAH187_A1046), ilvB (BCAH187_A1556), ilvB2 (BCAH187_A1966); acetolactate synthase I/III small subunit: ilvN (BCAH187_A1557), BCAH187_A1967.
  (S)-2-Acetolactate => (R)-2,3-Dihydroxy-3-methylbutanoate. (R)-2,3-Dihydroxy-3-methylbutanoate + NADP+ <=> (S)-2-Acetolactate + NADPH + H+ (R04439, EC 1.1.1.86). Catalysed by ketol-acid reductoisomerase: ilvC1 (BCAH187_A1558), ilvC2 (BCAH187_A1968).
  (R)-2,3-Dihydroxy-3-methylbutanoate => 3-Methyl-2-oxobutanoic acid. (R)-2,3-Dihydroxy-3-methylbutanoate <=> 3-Methyl-2-oxobutanoic acid + H2O (R04441, EC 4.2.1.9). Catalysed by dihydroxy-acid dehydratase: ilvD (BCAH187_A1969).
  Pantetheine => Pantetheine 4'-phosphate. ATP + Pantetheine <=> ADP + Pantetheine 4'-phosphate (R02971, EC 2.7.1.33). Catalysed by type III pantothenate kinase: coaX; type II pantothenate kinase: coaA.
  N-((R)-Pantothenoyl)-L-cysteine => (R)-4'-Phosphopantothenoyl-L-cysteine. ATP + N-((R)-Pantothenoyl)-L-cysteine <=> ADP + (R)-4'-Phosphopantothenoyl-L-cysteine (R04391, EC 2.7.1.33). Catalysed by type III pantothenate kinase: coaX; type II pantothenate kinase: coaA.

[Modules complete in this genome]
  Valine/isoleucine biosynthesis, pyruvate => valine / 2-oxobutanoate => isoleucine (M00019)
  Pantothenate biosynthesis, valine/L-aspartate => pantothenate (M00119)
  Coenzyme A biosynthesis, pantothenate => CoA (M00120)
